Pyrimidine metabolism - Synechococcus sp. WH 8109
KEGG pathway syh00240
Organism: Synechococcus sp. WH 8109 (Prokaryotes > Bacteria > Cyanobacteriota > Synechococcus)
Projected from a reference pathway through KEGG orthologs, so not all of it need apply to this organism.
Class: Metabolism > Nucleotide metabolism

Pyrimidine ribonucleotide biosynthesis, UMP => UDP/UTP,CDP/CTP (module M00052, complete in this genome)
1) UMP <=> UDP. ATP + UMP <=> ADP + UDP (R00158, EC 2.7.4.22). Catalysed by uridylate kinase: pyrH (Syncc8109_1991).
2) UDP <=> UTP. ATP + UDP <=> ADP + UTP (R00156, EC 2.7.4.6). Catalysed by nucleoside-diphosphate kinase: Syncc8109_2597.
3) UTP => CTP. ATP + UTP + Ammonia <=> ADP + Orthophosphate + CTP (R00571, EC 6.3.4.2). Catalysed by CTP synthase: pyrG (Syncc8109_2662). Alternatively: ATP + UTP + L-Glutamine + H2O <=> ADP + Orthophosphate + CTP + L-Glutamate (R00573, EC 6.3.4.2). Catalysed by CTP synthase: pyrG.
4) CTP <=> CDP. ATP + CDP <=> ADP + CTP (R00570, EC 2.7.4.6). Catalysed by nucleoside-diphosphate kinase: Syncc8109_2597.

De novo pyrimidine biosynthesis, glutamine (+ PRPP) => UMP (module M00051, partly present)
1) L-Glutamine => Carbamoyl phosphate. 2 ATP + L-Glutamine + HCO3- + H2O <=> 2 ADP + Orthophosphate + L-Glutamate + Carbamoyl phosphate (R00575, EC 6.3.5.5). Catalysed by carbamoyl-phosphate synthase large subunit: carB (Syncc8109_0864); carbamoyl-phosphate synthase small subunit: carA (Syncc8109_1532).
2) Carbamoyl phosphate => N-Carbamoyl-L-aspartate. Carbamoyl phosphate + L-Aspartate <=> Orthophosphate + N-Carbamoyl-L-aspartate (R01397, EC 2.1.3.2). Catalysed by aspartate carbamoyltransferase catalytic subunit: pyrB (Syncc8109_0293), pyrB (Syncc8109_2694).
3) N-Carbamoyl-L-aspartate <=> (S)-Dihydroorotate. (S)-Dihydroorotate + H2O <=> N-Carbamoyl-L-aspartate (R01993, EC 3.5.2.3). Catalysed by dihydroorotase: Syncc8109_0770, pyrC (Syncc8109_1703).
4) (S)-Dihydroorotate <=> Orotate. (S)-Dihydroorotate + Quinone <=> Orotate + Hydroquinone (R01868, EC 1.3.5.2). Catalysed by dihydroorotate dehydrogenase: pyrD (Syncc8109_2573).
5) Orotate + 5-Phospho-alpha-D-ribose 1-diphosphate <=> Orotidine 5'-phosphate. Orotidine 5'-phosphate + Diphosphate <=> Orotate + 5-Phospho-alpha-D-ribose 1-diphosphate (R01870, EC 2.4.2.10). Catalysed by orotate phosphoribosyltransferase: pyrE (Syncc8109_0226).
6) Orotidine 5'-phosphate => UMP. Orotidine 5'-phosphate <=> UMP + CO2 (R00965, EC 4.1.1.23). Catalysed by orotidine-5'-phosphate decarboxylase: pyrF (Syncc8109_2188).

Pyrimidine deoxyribonucleotide biosynthesis, UDP => dTTP (module M00938, partly present)
1) UDP => dUDP. Reaction R02018. No gene is listed for this step.
2) dUDP <=> dUTP. ATP + dUDP <=> ADP + dUTP (R02331, EC 2.7.4.6). Catalysed by nucleoside-diphosphate kinase: Syncc8109_2597.
3) dUTP => dUMP. Reaction R02100. No gene is listed for this step.
4) dUMP => dTMP. 5,10-Methylenetetrahydrofolate + dUMP + NADPH + H+ <=> Tetrahydrofolate + dTMP + NADP+ (R06613, EC 2.1.1.148). Catalysed by thymidylate synthase (FAD): thyX (Syncc8109_0272).
5) dTMP => dTDP. ATP + dTMP <=> ADP + dTDP (R02094, EC 2.7.4.9). Catalysed by dTMP kinase: Syncc8109_2489.
6) dTDP <=> dTTP. ATP + dTDP <=> ADP + dTTP (R02093, EC 2.7.4.6). Catalysed by nucleoside-diphosphate kinase: Syncc8109_2597.

Further reactions
  3-Ureidopropionate => beta-Alanine. 3-Ureidopropionate + H2O <=> beta-Alanine + CO2 + Ammonia (R00905, EC 3.5.1.6). Catalysed by beta-ureidopropionase / N-carbamoyl-L-amino-acid hydrolase: Syncc8109_2692.
  (R)-3-Ureidoisobutyrate => (R)-3-Amino-2-methylpropanoate. (R)-3-Ureidoisobutyrate + H2O <=> (R)-3-Amino-2-methylpropanoate + CO2 + Ammonia (R04666, EC 3.5.1.6). Catalysed by beta-ureidopropionase / N-carbamoyl-L-amino-acid hydrolase: Syncc8109_2692.
  Uracil => UMP. UMP + Diphosphate <=> Uracil + 5-Phospho-alpha-D-ribose 1-diphosphate (R00966, EC 2.4.2.9). Catalysed by uracil phosphoribosyltransferase: Syncc8109_1429; pyrimidine operon attenuation protein / uracil phosphoribosyltransferase: pyrR (Syncc8109_2245).
  UMP => Uridine. UMP + H2O <=> Uridine + Orthophosphate (R00963, EC 3.1.3.5). Catalysed by 5'/3'-nucleotidase: surE (Syncc8109_1830).
  Uridine => UMP. ATP + Uridine <=> ADP + UMP (R00964, EC 2.7.1.48). Catalysed by uridine kinase: udk (Syncc8109_1167).
  Uridine => UMP. UTP + Uridine <=> UDP + UMP (R00967). Catalysed by uridine kinase: udk.
  Uridine => UMP. GTP + Uridine <=> GDP + UMP (R00968, EC 2.7.1.48). Catalysed by uridine kinase: udk.
  Uridine => UMP. ITP + Uridine <=> IDP + UMP (R00970). Catalysed by uridine kinase: udk.
  Uridine => UMP. dGTP + Uridine <=> dGDP + UMP (R01880). Catalysed by uridine kinase: udk.
  Uridine => UMP. dTTP + Uridine <=> dTDP + UMP (R02097). Catalysed by uridine kinase: udk.
  Uridine => UMP. dCTP + Uridine <=> dCDP + UMP (R02327). Catalysed by uridine kinase: udk.
  Uridine => UMP. dUTP + Uridine <=> dUDP + UMP (R02332). Catalysed by uridine kinase: udk.
  dUMP => dUDP. ATP + dUMP <=> ADP + dUDP (R02098, EC 2.7.4.9). Catalysed by dTMP kinase: Syncc8109_2489.
  dUMP => Deoxyuridine. dUMP + H2O <=> Deoxyuridine + Orthophosphate (R02102, EC 3.1.3.5). Catalysed by 5'/3'-nucleotidase: surE.
  dTMP => Thymidine. dTMP + H2O <=> Thymidine + Orthophosphate (R01569, EC 3.1.3.5). Catalysed by 5'/3'-nucleotidase: surE.
  dTTP => dTMP. dTTP + H2O <=> dTMP + Diphosphate (R11323, EC 3.6.1.-). Catalysed by nucleoside triphosphate pyrophosphatase: maf (Syncc8109_1938).
  UTP => UMP. UTP + H2O <=> UMP + Diphosphate (R00662, EC 3.6.1.-). Catalysed by nucleoside triphosphate pyrophosphatase: maf.
  UTP => dUTP. dUTP + Thioredoxin disulfide + H2O <=> UTP + Thioredoxin (R02023, EC 1.17.4.2). Catalysed by ribonucleotide reductase, class II: nrdJ (Syncc8109_1411).
  CTP => CMP. CTP + H2O <=> CMP + Diphosphate (R00515, EC 3.6.1.-). Catalysed by nucleoside triphosphate pyrophosphatase: maf.
  Cytosine => Uracil. Cytosine + H2O <=> Uracil + Ammonia (R00974, EC 3.5.4.1). Catalysed by cytosine/creatinine deaminase: codA (Syncc8109_1871).
  Cytidine => CMP. ATP + Cytidine <=> ADP + CMP (R00513, EC 2.7.1.48). Catalysed by uridine kinase: udk.
  CMP => Cytidine. CMP + H2O <=> Cytidine + Orthophosphate (R00511, EC 3.1.3.5). Catalysed by 5'/3'-nucleotidase: surE.
  Cytidine => CMP. UTP + Cytidine <=> UDP + CMP (R00516). Catalysed by uridine kinase: udk.
  CMP <=> CDP. ATP + CMP <=> ADP + CDP (R00512, EC 2.7.4.25). Catalysed by pantoate ligase / CMP/dCMP kinase: panC (Syncc8109_0433).
  dCDP <=> dCTP. ATP + dCDP <=> ADP + dCTP (R02326, EC 2.7.4.6). Catalysed by nucleoside-diphosphate kinase: Syncc8109_2597.
  dCMP => Deoxycytidine. dCMP + H2O <=> Deoxycytidine + Orthophosphate (R01664, EC 3.1.3.5). Catalysed by 5'/3'-nucleotidase: surE.
  dCMP <=> dCDP. ATP + dCMP <=> ADP + dCDP (R01665, EC 2.7.4.25). Catalysed by pantoate ligase / CMP/dCMP kinase: panC.
  2'-Deoxy-5-hydroxymethylcytidine-5'-diphosphate => 2'-Deoxy-5-hydroxymethylcytidine-5'-triphosphate. 2'-Deoxy-5-hydroxymethylcytidine-5'-diphosphate + ATP <=> 2'-Deoxy-5-hydroxymethylcytidine-5'-triphosphate + ADP (R00139, EC 2.7.4.6). Catalysed by nucleoside-diphosphate kinase: Syncc8109_2597.
  Deoxycytidine => Deoxyuridine. Deoxycytidine + H2O <=> Deoxyuridine + Ammonia (R02485, EC 3.5.4.5). Catalysed by cytidine deaminase: Syncc8109_0721.
  dCTP => dUTP. dCTP + H2O <=> dUTP + Ammonia (R02325, EC 3.5.4.13). Catalysed by dCTP deaminase: dcd (Syncc8109_0271), Syncc8109_0794.
  Cytidine => CMP. GTP + Cytidine <=> GDP + CMP (R00517, EC 2.7.1.48). Catalysed by uridine kinase: udk.
  Cytidine => CMP. dATP + Cytidine <=> dADP + CMP (R01548). Catalysed by uridine kinase: udk.
  Cytidine => Uridine. Cytidine + H2O <=> Uridine + Ammonia (R01878, EC 3.5.4.5). Catalysed by cytidine deaminase: Syncc8109_0721.
  Cytidine => CMP. dGTP + Cytidine <=> dGDP + CMP (R02091). Catalysed by uridine kinase: udk.
  Cytidine => CMP. dCTP + Cytidine <=> dCDP + CMP (R02371). Catalysed by uridine kinase: udk.
  Cytidine => CMP. dUTP + Cytidine <=> dUDP + CMP (R02372). Catalysed by uridine kinase: udk.
  CTP => dCTP. dCTP + Thioredoxin disulfide + H2O <=> CTP + Thioredoxin (R02022, EC 1.17.4.2). Catalysed by ribonucleotide reductase, class II: nrdJ.
  5-Methylcytosine => Thymine. 5-Methylcytosine + H2O <=> Thymine + Ammonia (R01411, EC 3.5.4.1). Catalysed by cytosine/creatinine deaminase: codA.
  3'-UMP => Uridine. 3'-UMP + H2O <=> Uridine + Orthophosphate (R01877, EC 3.1.3.6). Catalysed by 5'/3'-nucleotidase: surE.
  3'-CMP => Cytidine. 3'-CMP + H2O <=> Cytidine + Orthophosphate (R02370, EC 3.1.3.6). Catalysed by 5'/3'-nucleotidase: surE.

Modules complete in this genome
  Pyrimidine ribonucleotide biosynthesis, UMP => UDP/UTP,CDP/CTP (M00052)
